Propanoate metabolism in Lactococcus lactis subsp. cremoris (strain NZ9000)
Subsystem of Path2Models BMID000000142073, a genome-scale metabolic model of Lactococcus lactis subsp. cremoris (strain NZ9000). It holds 6 reactions and 13 genes.
The model assigns no subsystems; reactions are grouped by the KEGG pathway of their KEGG reaction, so a group may be only a fragment of its pathway. Arrows are two-way because the pipeline did not curate directions.

reaction | equation | compartment | EC | gene rule | PMID
MNXR341_i: Acetyl-CoA:acetyl-CoA C-acetyltransferase | CoA + acetoacetyl-CoA(4-) <-> 2 acetyl-CoA(4-) | intracellular | 2.3.1.16, 2.3.1.9 | LLNZ_04785 | -
MNXR358_i: Acetyl-CoA:carbon-dioxide ligase (ADP-forming) | H(+) + malonyl-CoA(5-) + ADP + phosphate <-> acetyl-CoA(4-) + ATP + bicarbonate | intracellular | 6.4.1.2 | LLNZ_09170 or LLNZ_09175 or LLNZ_09180 or LLNZ_09190 | -
MNXR4375_i: ATP:propanoate phosphotransferase | ATP + propionate <-> propanoyl phosphate + ADP | intracellular | 2.7.2.1, 2.7.2.15 | LLNZ_11825 or LLNZ_11830 | -
MNXR4501_i: propanoyl-CoA:phosphate propanoyltransferase | CoA + propanoyl phosphate <-> propionyl-CoA(4-) + phosphate | intracellular | 2.3.1.8, 2.3.1.n10 | LLNZ_03970 | -
MNXR3938_i: propanoyl-CoA:formate C-propanoyltransferase | formate + propionyl-CoA(4-) <-> CoA + 2-oxobutanoate | intracellular | 2.3.1.54 | LLNZ_03250 | -
MNXR96_i: 2-Hydroxybutyrate:NAD+ oxidoreductase | H(+) + NADH(2-) + 2-oxobutanoate <-> 2-hydroxybutyrate + NAD(+) | intracellular | 1.1.1.27 | LLNZ_02045 or LLNZ_02460 or LLNZ_05790 or LLNZ_07365 | -